One subsystem of Hyphomicrobium-nitrativorans (paromita98/RECONSTRUCTION-OF-GENOME-SCALE-METABOLIC-MODEL), a genome-scale metabolic model of Hyphomicrobium nitrativorans: 35 reactions and 1 gene.

- NAD + Ethanol <-> H+ + NADH + Acetaldehyde in the cytosol. Ethanol:NAD+ oxidoreductase (EC 1.1.1.1), no gene assigned.
- NAD + Glycerol <-> H+ + NADH + D-Glyceraldehyde in the cytosol. Glycerol:NAD+ oxidoreductase (EC 1.1.1.1), no gene assigned.
- NAD + Retinol <-> H+ + NADH + Retinal in the cytosol. Retinol:NAD+ oxidoreductase (EC 1.1.1.105), encoded by NC_022997_1_3631641_3630841.
- H2O + O2 + Tryptamine -> H2O2 + NH3 + Indoleacetaldehyde in the cytosol. Tryptamine:oxygen oxidoreductase(deaminating)(flavin-containing) (EC 1.4.3.4, 1.4.3.9), no gene assigned.
- H+ + NADH + Propanal <-> NAD + Optal in the cytosol. Propane-1,3-diol:NAD+ 1-oxidoreductase (EC 1.1.1.1), no gene assigned.
- H2O + O2 + Tyramine -> H2O2 + NH3 + 4-Hydroxyphenylacetaldehyde in the cytosol. Tyramine:oxygen oxidoreductase(deaminating)(flavin-containing) (EC 1.4.3.4, 1.4.3.9), no gene assigned.
- NAD + Tyrosol <-> H+ + NADH + 4-Hydroxyphenylacetaldehyde in the cytosol. 4-Hydroxyphenylethanol:NAD+ oxidoreductase (EC 1.1.1.1), no gene assigned.
- H2O + O2 + Aminoacetone -> H2O2 + NH3 + 2-Oxopropanal in the cytosol. Aminoacetone:oxygen oxidoreductase(deaminating)(flavin-containing) (EC 1.4.3.4, 1.4.3.9), no gene assigned.
- H2O + O2 + Arterenol -> H2O2 + NH3 + 3,4-Dihydroxymandelaldehyde in the cytosol. 4-[(1R)-2-Amino-1-hydroxyethyl]-1,2-benzenediol:oxygen oxidoreductase(deaminating)(flavin-containing) (EC 1.4.3.4, 1.4.3.9), no gene assigned.
- NAD + 3,4-Dihydroxyphenylethyleneglycol <-> H+ + NADH + 3,4-Dihydroxymandelaldehyde in the cytosol. 3,4-Dihydroxyphenylethyleneglycol:NAD+ oxidoreductase (EC 1.1.1.1), no gene assigned.
- NAD + 2-phenylethanol <-> H+ + NADH + alpha-Tolualdehyde in the cytosol. Phenylethylalcohol:NAD+ oxidoreductase (EC 1.1.1.1), no gene assigned.
- H2O + O2 + Phenethylamine -> H2O2 + NH3 + alpha-Tolualdehyde in the cytosol. Phenethylamine:oxygen oxidoreductase (deaminating) (EC 1.4.3.4, 1.4.3.9), no gene assigned.
- H2O + O2 + Serotonin -> H2O2 + NH3 + 5-Hydroxyindoleacetaldehyde in the cytosol. 5-Hydroxytryptamine:oxygen oxidoreductase(deaminating)(flavin-containing) (EC 1.4.3.4, 1.4.3.9), no gene assigned.
- H2O + O2 + L-Adrenaline -> H2O2 + Methanamine + 3,4-Dihydroxymandelaldehyde in the cytosol. 4-[(1R)-1-Hydroxy-2-(methylamino)ethyl]-1,2-benzenediol:oxygen oxidoreductase(deaminating)(flavin-containing) (EC 1.4.3.4, 1.4.3.9), no gene assigned.
- H2O + O2 + N-Acetylputrescine -> H2O2 + NH3 + N4-Acetylaminobutanal in the cytosol. N-Acetylputrescine:oxygen oxidoreductase(deaminating)(flavin-containing) (EC 1.4.3.4, 1.4.3.9), no gene assigned.
- H2O + O2 + Dopamine -> H2O2 + NH3 + Protocatechuatealdehyde in the cytosol. 4-(2-Aminoethyl)-1,2-benzenediol:oxygen oxidoreductase(deaminating)(flavin-containing) (EC 1.4.3.4, 1.4.3.9), no gene assigned.
- H2O + O2 + 3-Methylhistamine -> H2O2 + NH3 + Methylimidazoleacetaldehyde in the cytosol. N-Methylhistamine:oxygen oxidoreductase (deaminating) (copper-containing) (EC 1.4.3.4, 1.4.3.9), no gene assigned.
- NAD + 5beta-Cholestane-3alpha,7alpha,26-triol <-> H+ + NADH + 3alpha,7alpha-Dihydroxy-5beta-cholestan-26-al in the cytosol. rxn03282 (EC 1.1.1.1), no gene assigned.
- H2O + O2 + 3-Methoxytyramine -> H2O2 + NH3 + 3-Methoxy-4-hydroxyphenylacetaldehyde in the cytosol. 3-Methoxytyramine:oxygen oxidoreductase (deaminating) (copper-containing) (EC 1.4.3.4, 1.4.3.9), no gene assigned.
- H2O + O2 + L-Normetanephrine -> H2O2 + NH3 + 3-Methoxy-4-hydroxyphenylglycolaldehyde in the cytosol. L-Normetanephrine:oxygen oxidoreductase (deaminating) (copper-containing) (EC 1.4.3.4, 1.4.3.9), no gene assigned.
- H2O + O2 + L-Metanephrine -> H2O2 + Methanamine + 3-Methoxy-4-hydroxyphenylglycolaldehyde in the cytosol. L-Metanephrine:oxygen oxidoreductase (deaminating) (flavin-containing) (EC 1.4.3.4, 1.4.3.9), no gene assigned.
- O2 + 3-Hydroxykynurenamine -> H2O2 + NH3 + Quinoline-4,8-diol in the cytosol. 3-Hydroxykynurenamine:oxygen oxidoreductase(deaminating)(flavin-containing) (EC 1.4.3.4, 1.4.3.9), no gene assigned.
- O2 + 5-Hydroxykynurenamine -> H2O2 + NH3 + Quinoline-4,6-diol in the cytosol. 5-Hydroxykynurenamine:oxygen oxidoreductase(deaminating)(flavin-containing) (EC 1.4.3.4, 1.4.3.9), no gene assigned.
- NAD + Isoamyl alcohol <-> H+ + NADH + 3-Methylbutanal in the cytosol. 3-Methylbutanol:NAD(P) oxidoreductase (EC 1.1.1.1), no gene assigned.
- NAD + 1-Naphthalenemethanol <-> H+ + NADH + 1-Naphthaldehyde in the cytosol. 1-hydroxymethylnaphthalene:NAD+ oxidoreductase (EC 1.1.1.1), no gene assigned.
- NAD + (2-Naphthyl)methanol <-> H+ + NADH + 2-Naphthaldehyde in the cytosol. (2-naphthyl)methanol:NAD+ oxidoreductase (EC 1.1.1.1), no gene assigned.
- H+ + NADH + Chloral hydrate -> H2O + NAD + Trichloroethanol in the cytosol. Trichloroethanol:NAD+ oxidoreductase (EC 1.1.1.1), no gene assigned.
- H+ + NADH + Aldophosphamide <-> NAD + Alcophosphamide in the cytosol. alcophosphamide:NAD+ oxidoreductase (EC 1.1.1.1), no gene assigned.
- NAD + 2-Phenyl-1,3-propanediol monocarbamate <-> H+ + NADH + 3-Carbamoyl-2-phenylpropionaldehyde in the cytosol. 2-phenyl-1,3-propanediol monocarbamate:NAD+ oxidoreductase (EC 1.1.1.1), no gene assigned.
- NAD + 4-Hydroxy-5-phenyltetrahydro-1,3-oxazin-2-one <-> H+ + NADH + 5-Phenyl-1,3-oxazinane-2,4-dione in the cytosol. 4-hydroxy-5-phenyltetrahydro-1,3-oxazin-2-one:NAD+ oxidoreductase (EC 1.1.1.1), no gene assigned.
- H2O + O2 + Didemethylcitalopram -> H2O2 + NH3 + Citalopram aldehyde in the cytosol. didemethylcitalopram:oxygen oxidoreductase(deaminating)(flavin-containing) (EC 1.4.3.4, 1.4.3.9), no gene assigned.
- H2O + O2 + Citalopram -> H2O2 + Citalopram aldehyde + (CH3)2NH in the cytosol. Citalopram:oxygen oxidoreductase(deaminating)(flavin-containing) (EC 1.4.3.4, 1.4.3.9), no gene assigned.
- H2O + O2 + Demethylcitalopram -> H2O2 + Methanamine + Citalopram aldehyde in the cytosol. Demethylcitalopram:oxygen oxidoreductase(deaminating)(flavin-containing) (EC 1.4.3.4, 1.4.3.9), no gene assigned.
- NAD + trans-3-Chloro-2-propene-1-ol <-> H+ + NADH + 3-Chloroallyl aldehyde in the cytosol. trans-3-Chloro-2-propene-1-ol:NAD+ oxidoreductase (EC 1.1.1.1), no gene assigned.
- NAD + cis-3-Chloro-2-propene-1-ol <-> H+ + NADH + cis-3-Chloroallyl aldehyde in the cytosol. cis-3-Chloro-2-propene-1-ol:NAD+ oxidoreductase (EC 1.1.1.1), no gene assigned.

Subsystem: phenylethanol biosynthesis